1579.0 (lanl/friendlyNets): Arginine and proline metabolism
Organism: Lactobacillus acidophilus
5 reactions and 4 genes.
The model file names no subsystems; reactions are grouped by the subsystem or pathway that their identifiers have in BiGG, VMH, KEGG or MetaCyc, so a group may be only a fragment of its pathway.

1. Acetyl-CoA:L-glutamate N-acetyltransferase, EC 2.3.1.1
   Acetyl-CoA + L-Glutamate → CoA + N-Acetyl-L-glutamate + H+  (cytosol)
   Genes: SO785_RS07515 [WP_003548936.1]

2. L-Arginine amidinohydrolase, EC 3.5.3.1
   H2O + L-Arginine → Urea + Ornithine  (cytosol)
   Genes: SO785_RS01095 [WP_011254502.1] or SO785_RS03610 [WP_003547285.1]

3. L-ornithine carboxy-lyase (putrescine-forming), EC 4.1.1.17
   Ornithine + H+ → Putrescine + CO2  (cytosol)
   Genes: SO785_RS03735 [WP_003547166.1]

4. L-glutamate 5-semialdehyde dehydratase (spontaneous)
   L-Glutamate5-semialdehyde → 1-Pyrroline-5-carboxylate + H2O + H+  (cytosol)

5. L-Proline:NAD+ 5-oxidoreductase, EC 1.5.1.2
   NADH + 2 H+ + 1-Pyrroline-5-carboxylate → NAD + L-Proline  (cytosol)